One subsystem of Path2Models BMID000000140524, a genome-scale metabolic model of Chitinophaga pinensis (strain ATCC 43595 / DSM 2588 / NCIB 11800 / UQM 2034): 4 reactions and 7 genes.
The model assigns no subsystems; reactions are grouped by the KEGG pathway of their KEGG reaction, so a group may be only a fragment of its pathway. Arrows are two-way because the pipeline did not curate directions.

- H2O + 2,3-didehydroadipoyl-CoA <=> 3-hydroxyadipyl-CoA in the intracellular. (3S)-3-hydroxyacyl-CoA hydro-lyase (EC 4.2.1.17), encoded by Cpin_6304.
- H(+) + NADH(2-) + 3-oxoadipyl-CoA(5-) <=> 3-hydroxyadipyl-CoA + NAD(+) in the intracellular. (S)-3-hydroxyacyl-CoA:NAD+ oxidoreductase (EC 1.1.1.157, 1.1.1.35), encoded by Cpin_0691 or Cpin_2224 or Cpin_3411 or MetaCyc_GHYR_960_MONOMER.
- H2O + NADP(+) + 6-oxohexanoate <=> 2 H(+) + adipate(2-) + NADPH in the intracellular. 6-oxohexanoate:NADP oxidoreductase (EC 1.2.1.4, 1.2.1.63), encoded by Cpin_5585.
- H2O + hexano-6-lactone <=> H(+) + 6-hydroxyhexanoate in the intracellular. epsilon-Caprolactone lactonohydrolase (EC 3.1.1.-, 3.1.1.17), encoded by Cpin_6025.

Genes: Cpin_6304, Cpin_0691, Cpin_2224, Cpin_3411, MetaCyc_GHYR_960_MONOMER, Cpin_5585, Cpin_6025

Subsystem: Caprolactam degradation